Reactions with no subsystem in an organism or community that the file does not name (part 1 of 2)
Subsystem of rk_A_aegypti (natJimenez/eukaryo_methods), a genome-scale metabolic model of an organism or community that the file does not name. It holds 299 reactions and 847 genes.

reaction | equation | compartment | EC | gene rule | PMID
MNXR151778: ferrocytochrome-c:oxygen oxidoreductase | Oxygen + 4 H+ + 4 Ferrocytochrome c <-> 2 H2O + 4 Ferricytochrome c | system | 1.7.2.1, 7.1.1.9 | YP_009389261.1 or YP_009389262.1 | -
MNXR139830 | Oxygen + H+ + 2 Ferrocytochrome c + Nitroxyl <-> H2O + Nitrite + 2 Ferricytochrome c | system | 1.7.3.6 | - | -
MNXR106413: Uridine triphosphate:AMP phosphotransferase; | AMP + UTP <-> ADP + UDP | system | 2.7.4.10 | XP_001662844.1 or XP_001649167.1 | -
MNXR106466: protoheme,NADPH---hemoprotein reductase:oxygen oxidoreductase (alpha-methene-oxidizing, hydroxylating) | 3 Oxygen + Heme + 3 [Reduced NADPH---hemoprotein reductase] <-> 3 H2O + CO + Biliverdin + 3 [Oxidized NADPH---hemoprotein reductase] + Fe2+ | system | 1.14.14.18 | XP_001658955.1 | -
MNXR114626: Fe-coproporphyrin-III ferro-lyase (coproporphyrin-III-forming) | 2 H+ + Fe-coproporphyrin III <-> Coproporphyrin III + Fe2+ | system | 4.99.1.9 | XP_001650846.1 or XP_021712861.1 | -
MNXR163831: [lipoyl-carrier protein E2]-N6-(octanoyl)-L-lysine:[Fe-S] cluster scaffold protein carrying a [4Fe-4S]2+ cluster sulfurtransferase | 2 S-Adenosyl-L-methionine + 8 H+ + 2 Reduced [2Fe-2S] ferredoxin + [Fe-S] cluster scaffold protein carrying a [4Fe-4S]2+ cluster + [Lipoyl-carrier protein E2]-N6-octanoyl-L-lysine <-> 2 L-Methionine + 2 Hydrogen sulfide + 2 5'-Deoxyadenosine + 4 Fe2+ + Enzyme N6-(dihydrolipoyl)lysine + 2 Oxidized [2Fe-2S] ferredoxin + [Fe-S] cluster scaffold protein | system | 2.8.1.8 | XP_001659989.1 | -
MNXR163832: [glycine cleavage system H]-N6-octanoyl-L-lysine:[Fe-S] cluster scaffold protein carrying a [4Fe-4S]2+ cluster sulfurtransferase | 2 S-Adenosyl-L-methionine + 8 H+ + 2 Reduced [2Fe-2S] ferredoxin + [Fe-S] cluster scaffold protein carrying a [4Fe-4S]2+ cluster + [Glycine cleavage system H]-N6-octanoyl-L-lysine <-> 2 L-Methionine + 2 Hydrogen sulfide + Dihydrolipoylprotein + 2 5'-Deoxyadenosine + 4 Fe2+ + 2 Oxidized [2Fe-2S] ferredoxin + [Fe-S] cluster scaffold protein | system | 2.8.1.8 | XP_001659989.1 | -
MNXR113970: tRNA (N6-L-threonylcarbamoyladenosine37):sulfur-donor,S-adenosyl-L-methionine C2-methylthiotransferase | 2 S-Adenosyl-L-methionine + Sulfur donor + N6-L-Threonylcarbamoyladenine in tRNA <-> S-Adenosyl-L-homocysteine + L-Methionine + 5'-Deoxyadenosine + 2-Methylthio-N6-L-threonylcarbamoyladenine in tRNA | system | 2.8.4.5 | XP_021699838.1 | -
MNXR146981: S-adenosyl-L-methionine:tRNA guanine N1-methyltransferase; | S-Adenosyl-L-methionine + tRNA guanine <-> S-Adenosyl-L-homocysteine + tRNA containing N1-methylguanine | system | 2.1.1.228 | XP_021698796.1 | -
MNXR108440: S-adenosyl-L-methionine:mRNA (guanine-N7-)-methyltransferase | S-Adenosyl-L-methionine + H+ + G(5')pppPur-mRNA <-> S-Adenosyl-L-homocysteine + m7G(5')pppR-mRNA | system | 2.1.1.56 | XP_001655637.2 or XP_021694126.1 or XP_021694127.1 or XP_021712660.1 or XP_021712661.1 or XP_021712662.1 | -
MNXR108528: S-adenosyl-L-methionine:5-(N7-methyl 5-triphosphoguanosine)-(purine-ribonucleotide)-[mRNA] 2-O-methyltransferase | S-Adenosyl-L-methionine + m7G(5')pppR-mRNA <-> S-Adenosyl-L-homocysteine + m7G(5')pppRm-mRNA | system | 2.1.1.57 | XP_001652367.1 or XP_001664002.2 | -
MNXR114127: S-adenosyl-L-methionine:5'-(N7-methyl 5'-triphosphoguanosine)-(2'-O-methyl-purine-ribonucleotide)-ribonucleotide-[mRNA] 2'-O-methyltransferase | S-Adenosyl-L-methionine + m7G(5')pppRm-mRNA <-> S-Adenosyl-L-homocysteine + 5'-(N7-Methyl 5'-triphosphoguanosine)-(2'-O-methyl-purine-ribonucleotide)-(2'-O-methyl-ribonucleotide)-[mRNA] | system | 2.1.1.296 | XP_001652191.1 | -
MNXR113913: S-adenosyl-L-methionine:tRNA(Phe) {7-[(3S)-3-amino-3-carboxypropyl]wyosine37-O}-methyltransferase | S-Adenosyl-L-methionine + 7-[(3S)-(3-Amino-3-carboxypropyl)]wyosine in tRNA(Phe) <-> S-Adenosyl-L-homocysteine + 7-[(3S)-3-Amino-3-(methoxycarbonyl)propyl]wyosine in tRNA(Phe) | system | 2.1.1.290 | XP_001649746.1 | -
MNXR113914: S-adenosyl-L-methionine:tRNA(Phe) {7-[(3S)-3-amino-3-(methoxycarbonyl)propyl]wyosine37-N}-methyltransferase (carbon dioxide-adding) | CO2 + S-Adenosyl-L-methionine + 7-[(3S)-3-Amino-3-(methoxycarbonyl)propyl]wyosine in tRNA(Phe) <-> S-Adenosyl-L-homocysteine + Wybutosine in tRNA(Phe) | system | 2.3.1.231 | XP_001649746.1 | -
MNXR113973: [ribosomal protein S12]-L-aspartate:sulfur-donor,S-adenosyl-L-methionine C3-methylthiotransferase | 2 S-Adenosyl-L-methionine + Sulfur donor + [Ribosomal protein S12]-L-aspartate <-> S-Adenosyl-L-homocysteine + L-Methionine + 5'-Deoxyadenosine + [Ribosomal protein S12]-3-methylthioaspartate | system | 2.8.4.4 | XP_021706267.1 | -
MNXR114122: S-adenosyl-L-methionine:[protein]-L-glutamine (N5-glutamine)-methyltransferase | S-Adenosyl-L-methionine + Protein glutamine <-> S-Adenosyl-L-homocysteine + Protein N5-methyl-L-glutamine | system | 2.1.1.297, 2.1.1.298 | XP_021701078.1 | -
MNXR151019: S-adenosyl-L-methionine:2-[(3S)-3-carboxy-3-aminopropyl]-L-histidine-[translation elongation factor 2] methyltransferase (diphthine methyl ester-[translation elongation factor 2]-forming) | 4 S-Adenosyl-L-methionine + Peptide 2-(3-carboxy-3-aminopropyl)-L-histidine <-> 4 S-Adenosyl-L-homocysteine + Peptide diphthine methyl ester | system | 2.1.1.314 | XP_001662462.1 | -
MNXR114514: S-adenosyl-L-methionine:[protein]-L-arginine N-methyltransferase | S-Adenosyl-L-methionine + Protein-L-arginine <-> S-Adenosyl-L-homocysteine + Protein N(omega)-methyl-L-arginine | system | 2.1.1.319, 2.1.1.320, 2.1.1.321 | XP_001658462.1 or XP_021712291.1 or XP_001652238.2 or XP_021710079.1 or XP_021710080.1 or XP_001656487.1 or XP_021696575.1 or XP_021696576.1 or XP_021696577.1 or XP_021696578.1 or XP_001653079.2 or XP_001656935.1 or XP_021700525.1 or XP_021700526.1 or XP_021704596.1 or XP_001662010.2 or XP_021699135.1 or XP_021710757.1 or XP_021699138.1 or XP_021699136.1 or XP_021701153.1 | -
MNXR114515: S-adenosyl-L-methionine:[protein]-N(omega)-methyl-L-arginine N-methyltransferase ([protein]-N(omega),N(omega)-dimethyl-L-arginine-forming) | S-Adenosyl-L-methionine + Protein N(omega)-methyl-L-arginine <-> S-Adenosyl-L-homocysteine + Protein N(omega),N(omega)-dimethyl-L-arginine | system | 2.1.1.319 | XP_001652238.2 or XP_021710079.1 or XP_021710080.1 or XP_001656487.1 or XP_021696575.1 or XP_021696576.1 or XP_021696577.1 or XP_021696578.1 or XP_001653079.2 or XP_001656935.1 or XP_021700525.1 or XP_021700526.1 or XP_021704596.1 | -
MNXR114517: S-adenosyl-L-methionine:[protein]-L-arginine N-methyltransferase ([protein]-N(omega),N(omega)-dimethyl-L-arginine-forming) | 2 S-Adenosyl-L-methionine + Protein-L-arginine <-> 2 S-Adenosyl-L-homocysteine + Protein N(omega),N(omega)-dimethyl-L-arginine | system | 2.1.1.319 | XP_001652238.2 or XP_021710079.1 or XP_021710080.1 or XP_001656487.1 or XP_021696575.1 or XP_021696576.1 or XP_021696577.1 or XP_021696578.1 or XP_001653079.2 or XP_001656935.1 or XP_021700525.1 or XP_021700526.1 or XP_021704596.1 | -
MNXR114516: S-adenosyl-L-methionine:[protein]-N(omega)-methyl-L-arginine N-methyltransferase ([protein]-N(omega),N(omega)'-dimethyl-L-arginine-forming) | S-Adenosyl-L-methionine + Protein N(omega)-methyl-L-arginine <-> S-Adenosyl-L-homocysteine + Protein N(omega),N(omega)'-dimethyl-L-arginine | system | 2.1.1.320 | XP_001658462.1 or XP_021712291.1 or XP_021701153.1 | -
MNXR114518: S-adenosyl-L-methionine:[protein]-L-arginine N-methyltransferase ([protein]-N(omega),N(omega)'-dimethyl-L-arginine-forming) | 2 S-Adenosyl-L-methionine + Protein-L-arginine <-> 2 S-Adenosyl-L-homocysteine + Protein N(omega),N(omega)'-dimethyl-L-arginine | system | 2.1.1.320 | XP_001658462.1 or XP_021712291.1 or XP_021701153.1 | -
MNXR114519: S-adenosyl-L-methionine:[protein]-L-arginine N-methyltransferase ([protein]-N5-methyl-L-arginine-forming) | S-Adenosyl-L-methionine + Protein-L-arginine <-> S-Adenosyl-L-homocysteine + Protein N5-methyl-L-arginine | system | 2.1.1.322 | XP_021693544.1 | -
MNXR170532: S-adenosyl-L-methionine:norbaeocystin N,N-dimethyltransferase; | 2 S-Adenosyl-L-methionine + Norbaeocystin <-> 2 S-Adenosyl-L-homocysteine + Psilocybin | system | 2.1.1.345 | XP_001660022.2 | -
MNXR170534: S-adenosyl-L-methionine:baeocystin N-methyltransferase | S-Adenosyl-L-methionine + Baeocystin <-> S-Adenosyl-L-homocysteine + Psilocybin | system | 2.1.1.345 | XP_001660022.2 | -
MNXR170533: S-adenosyl-L-methionine:norbaeocystin N-methyltransferase | S-Adenosyl-L-methionine + Norbaeocystin <-> S-Adenosyl-L-homocysteine + Baeocystin | system | 2.1.1.345 | XP_001660022.2 | -
MNXR163599: S-adenosyl-L-methionine:adenine in mRNA methyltransferase | S-Adenosyl-L-methionine + Adenine in mRNA <-> S-Adenosyl-L-homocysteine + N6-Methyladenine in mRNA | system | 2.1.1.348 | XP_001662288.2 | -
MNXR114465: diphthine methyl ester acylhydrolase | H2O + Peptide diphthine methyl ester <-> Methanol + Peptide diphthine | system | 3.1.1.97 | XP_001651369.1 or XP_021708403.1 | -
MNXR108295: diphthine:ammonia ligase (AMP-forming) | ATP + Ammonia + H+ + Peptide diphthine <-> Diphosphate + AMP + Peptide diphthamide | system | 6.3.1.14 | XP_021711085.1 or XP_021711086.1 or XP_021711087.1 or XP_021711088.1 or XP_021711089.1 | -
MNXR103159: methanol:hydrogen-peroxide oxidoreductase | Hydrogen peroxide + Methanol <-> 2 H2O + Formaldehyde | system | 1.11.1.6, 1.11.1.7, 1.11.1.21 | XP_001663600.1 or XP_011493719.1 or XP_001653657.3 or XP_001661250.1 | -
MNXR113439: protein-N6,N6-dimethyl-L-lysine,2-oxoglutarate:oxygen oxidoreductase | 2 Oxygen + 2 2-Oxoglutarate + Protein N6,N6-dimethyl-L-lysine <-> 2 CO2 + 2 Succinate + 2 Formaldehyde + Protein lysine | system | 1.14.11.27, 1.14.11.65 | XP_001659006.2 or XP_021708396.1 or XP_021711743.1 or XP_021711744.1 | -
MNXR114333: 5-methylcytosine in DNA,2-oxoglutarate:oxygen oxidoreductase | Oxygen + 2-Oxoglutarate + 5-Methylcytosine in DNA <-> CO2 + Succinate + 5-Hydroxymethylcytosine in DNA | system | 1.14.11.80 | XP_021699256.1 or XP_021699257.1 | -
MNXR113958 | H2O + NAD+ + Protein N6-acetyl-L-lysine <-> H+ + Nicotinamide + Protein lysine + O-Acetyl-ADP-ribose | system | 2.3.1.286 | XP_001651467.2 or XP_001648309.2 or XP_001655393.1 or XP_021711241.1 | -
MNXR113957 | H2O + NAD+ + Histone N6-acetyl-L-lysine <-> H+ + Nicotinamide + Histone-L-lysine + O-Acetyl-ADP-ribose | system | 2.3.1.286 | XP_001651467.2 or XP_001648309.2 or XP_001655393.1 or XP_021711241.1 | -
MNXR114130: 5'-(N7-methylguanosine 5'-triphospho)-[mRNA] N7-methylguanosine-5'-diphosphate phosphohydrolase | H2O + m7G(5')pppR-mRNA <-> N7-Methylguanosine 5'-diphosphate + 5'-Phospho-[mRNA] | system | 3.6.1.62 | XP_001647606.2 | -
MNXR163547: sulfide:glutathione,quinone oxidoreductase | Glutathione + Hydrogen sulfide + Quinone <-> Hydroquinone (C15603) + S-Sulfanylglutathione | system | 1.8.5.8 | XP_001654715.2 | -
MNXR163840: [glycine cleavage system H]-N6-[(R)-dihydrolipoyl]-L-lysine:[Lipoyl-carrier protein E2]-L-lysine dihydrolipoyltransferase | Dihydrolipoylprotein + Lipoyl-carrier protein E2 <-> Enzyme N6-(dihydrolipoyl)lysine + Glycine cleavage system H | system | - | XP_001652965.2 | -
MNXR163836: octanoyl-[acp]:Glycine-cleavage-system-H N-octanoyltransferase | Octanoyl-[acp] + Glycine cleavage system H <-> Acyl-carrier protein + [Glycine cleavage system H]-N6-octanoyl-L-lysine | system | 2.3.1.181 | XP_001653907.2 | -
MNXR150522: acyl-ACP:sn-glycerol-3-phosphate 1-O-acyltransferase | sn-Glycerol 3-phosphate + Acyl-[acyl-carrier protein] <-> Acyl-carrier protein + 1-Acyl-sn-glycerol 3-phosphate | system | 2.3.1.15 | XP_001658107.2 or XP_021713162.1 or XP_021712071.1 or XP_021713163.1 or XP_021712072.1 or XP_021713164.1 or XP_021712074.1 or XP_021713165.1 or XP_021712073.1 or XP_021712560.1 or XP_021712229.1 or XP_021708939.1 or XP_021708938.1 | -
MNXR150525: acyl-ACP:1-acyl-sn-glycerol-3-phosphate 2-O-acyltransferase | Acyl-[acyl-carrier protein] + 1-Acyl-sn-glycerol 3-phosphate <-> Acyl-carrier protein + Phosphatidate | system | 2.3.1.51 | XP_021704643.1 or XP_021703720.1 or XP_021703721.1 or XP_021703722.1 or XP_021703723.1 or XP_021703724.1 or XP_021703725.1 or XP_021703726.1 or XP_021703727.1 or XP_021703728.1 or XP_021703729.1 or XP_021703731.1 or XP_021703732.1 or XP_021703717.1 or XP_001662024.2 or XP_021698645.1 or XP_021698646.1 or XP_021696709.1 or XP_021696710.1 or XP_021696711.1 or XP_021696712.1 or XP_021696713.1 or XP_021696714.1 or XP_021696715.1 or XP_021696716.1 or XP_021696717.1 or XP_021700237.1 | -
MNXR163835: octanoyl-[acp]:lipoyl-carrier-protein-E2 N-octanoyltransferase | Octanoyl-[acp] + Lipoyl-carrier protein E2 <-> Acyl-carrier protein + [Lipoyl-carrier protein E2]-N6-octanoyl-L-lysine | system | 2.3.1.181 | XP_001652965.2 | -
MNXR114821: 1-acyl-sn-glycerol 3-phosphate phosphohydrolase | H2O + 1-Acyl-sn-glycerol 3-phosphate <-> Orthophosphate + 1-Acylglycerol | system | 3.1.3.2, 3.1.3.106 | XP_001648000.2 or XP_021713013.1 or XP_001659203.1 or XP_021696423.1 or XP_001663437.2 | -
MNXR114302: propanoyl-CoA:enzyme N6-(dihydrolipoyl)lysine S-propanoyltransferase | Propanoyl-CoA + Enzyme N6-(dihydrolipoyl)lysine <-> CoA + Enzyme N6-(S-propyldihydrolipoyl)lysine | system | 2.3.1.168 | XP_001660333.1 | -
MNXR114301 | Enzyme N6-(lipoyl)lysine + 2-(alpha-Hydroxypropyl)thiamine diphosphate <-> Thiamin diphosphate + Enzyme N6-(S-propyldihydrolipoyl)lysine | system | 1.2.4.4 | XP_001653215.1 or XP_021696447.1 | -
MNXR95883: 2-Acetolactate pyruvate-lyase (carboxylating) | Thiamin diphosphate + 2-Acetolactate <-> Pyruvate + 2-(alpha-Hydroxyethyl)thiamine diphosphate | system | 2.2.1.6 | XP_001660326.1 or XP_021712412.1 | -
MNXR95883~: (S)-2-Acetolactate pyruvate-lyase (carboxylating) | Thiamin diphosphate + (S)-2-Acetolactate <-> Pyruvate + 2-(alpha-Hydroxyethyl)thiamine diphosphate | system | 2.2.1.6 | XP_001660326.1 or XP_021712412.1 | -
MNXR151559: (S)-2-Aceto-2-hydroxybutanoate pyruvate-lyase (carboxylating) | 2-Oxobutanoate + 2-(alpha-Hydroxyethyl)thiamine diphosphate <-> Thiamin diphosphate + (S)-2-Aceto-2-hydroxybutanoate | system | 2.2.1.6 | XP_001660326.1 or XP_021712412.1 | -
MNXR114300 | Thiamin diphosphate + 2-Oxobutanoate <-> CO2 + 2-(alpha-Hydroxypropyl)thiamine diphosphate | system | 1.2.4.4 | XP_001653215.1 or XP_021696447.1 | -
MNXR114617: ADP:thiamin-diphosphate phosphotransferase | ADP + Thiamin diphosphate <-> AMP + Thiamin triphosphate | system | 2.7.4.3 | XP_001662844.1 | -
MNXR107129: pyruvate:[dihydrolipoyllysine-residue acetyltransferase]-lipoyllysine 2-oxidoreductase (decarboxylating, acceptor-acetylating) | Pyruvate + Enzyme N6-(lipoyl)lysine <-> CO2 + [Dihydrolipoyllysine-residue acetyltransferase] S-acetyldihydrolipoyllysine | system | 1.2.4.1 | XP_001650696.2 or XP_001650695.2 or XP_021705977.1 or XP_001648922.2 | -
MNXR107287: (R)-3-Amino-2-methylpropanoate:pyruvate aminotransferase | Pyruvate + (R)-3-Amino-2-methylpropanoate <-> L-Alanine + 2-Methyl-3-oxopropanoate | system | 2.6.1.40 | XP_021706597.1 | -
MNXR101662: 2-Methyl-3-oxopropanoate:NAD+ oxidoreductase (CoA-propanoylating) | NAD+ + CoA + 2-Methyl-3-oxopropanoate -> NADH + CO2 + H+ + Propanoyl-CoA | system | 1.2.1.27 | XP_001652386.1 | -
MNXR119750: propanoyl-CoA:oxygen 2-oxidoreductase | Oxygen + Propanoyl-CoA <-> Hydrogen peroxide + Propenoyl-CoA | system | 1.3.3.6 | XP_001653317.1 or XP_021704356.1 or XP_021704357.1 or XP_021704358.1 or XP_021704359.1 or XP_001650659.2 or XP_001655562.1 or XP_021702272.1 or XP_021702273.1 or XP_001653457.2 or XP_021700271.1 or XP_021700272.1 | -
MNXR108665: N-Acetylmuramoyl-Ala amidohydrolase | H2O + N-Acetylmuramoyl-Ala <-> L-Alanine + N-Acetylmuramate | system | 3.5.1.28 | XP_011492940.1 or XP_001658086.2 or XP_001660103.3 or XP_001654275.2 or XP_021709443.1 or XP_021698615.1 or XP_021698612.1 or XP_021698613.1 or XP_021704907.1 or XP_021698614.1 or XP_021698616.1 | -
MNXR114296: L-alanine:2-oxobutanoate aminotransferase | L-Alanine + 2-Oxobutanoate <-> Pyruvate + (S)-2-Aminobutanoate | system | 2.6.1.44 | XP_021706597.1 | -
MNXR103594: 2-aminobutanoate:2-oxoglutarate aminotransferase | 2-Oxoglutarate + (S)-2-Aminobutanoate <-> L-Glutamate + 2-Oxobutanoate | system | 2.6.1.42 | XP_021693528.1 | -
MNXR104315: Selenocystathionine Lysteine-lyase (deaminating) | H2O + L-Selenocystathionine <-> Ammonia + 2-Oxobutanoate + L-Selenocysteine | system | 4.4.1.1 | XP_001648394.2 | -
MNXR112157: 2-Aminobut-2-enoate aminohydrolase (spontaneous) | H2O + 2-Aminobut-2-enoate <-> Ammonia + 2-Oxobutanoate | system | - | - | -
MNXR114398: 2-iminobutanoate aminohydrolase | H2O + 2-Iminobutanoate <-> Ammonia + 2-Oxobutanoate | system | 3.5.99.10, 4.3.1.19 | XP_001664073.1 or XP_001650394.1 or XP_001664075.2 or XP_021699358.1 | -
MNXR113463: L-glutamate:ferredoxin oxidoreductase (deaminating) | H2O + L-Glutamate + 2 Oxidized ferredoxin <-> Ammonia + 2-Oxoglutarate + 2 H+ + 2 Reduced ferredoxin | system | 1.4.7.1 | XP_021697111.1 or XP_021697112.1 | -
MNXR107130: 2-oxoglutarate:[dihydrolipoyllysine-residue succinyltransferase]-lipoyllysine 2-oxidoreductase (decarboxylating, acceptor-succinylating) | 2-Oxoglutarate + Enzyme N6-(lipoyl)lysine <-> CO2 + [Dihydrolipoyllysine-residue succinyltransferase] S-succinyldihydrolipoyllysine | system | 1.2.4.2 | XP_001652168.1 or XP_021697109.1 or XP_021697107.1 or XP_021697108.1 or XP_021697106.1 or XP_021697103.1 or XP_021697105.1 or XP_021697104.1 or XP_001650884.2 or XP_021696253.1 | -
MNXR169718: (R)-2-hydroxyglutarate:pyruvate oxidoreductase [(R)-lactate-forming] | Pyruvate + (R)-2-Hydroxyglutarate <-> 2-Oxoglutarate + (R)-Lactate | system | 1.1.99.40 | XP_021704452.1 or XP_001651707.1 | -
MNXR170304: N-(4-oxoglutaryl)-L-cysteinylglycine amidohydrolase | H2O + N-(4-Oxoglutaryl)-L-cysteinylglycine <-> 2-Oxoglutarate + Cys-Gly | system | 3.5.1.128 | XP_001663254.2 | -
MNXR169084: glutathione gamma-glutamyl cyclotransferase (5-oxoproline-forming) | Glutathione <-> Cys-Gly + 5-Oxoproline | system | 4.3.2.7 | XP_021694071.1 or XP_001662226.1 | -
MNXR114297: L-glutamate:2-aminobutanoate gamma-ligase (ADP-forming) | ATP + L-Glutamate + (S)-2-Aminobutanoate <-> ADP + Orthophosphate + gamma-L-Glutamyl-L-2-aminobutyrate | system | 6.3.2.2 | XP_001653117.1 or XP_021706323.1 or XP_021706324.1 or XP_001650980.2 | -
MNXR114298: gamma-L-glutamyl-L-2-aminobutyrate:glycine ligase (ADP-forming) | ATP + Glycine + gamma-L-Glutamyl-L-2-aminobutyrate <-> ADP + Orthophosphate + Ophthalmate | system | 6.3.2.3 | XP_001653706.2 or XP_001653705.2 | -
MNXR163698: L-cysteine-S-conjugate thiol-lyase (deaminating; 2-aminoprop-2-enoate-forming) | H2O + L-Cysteine-S-conjugate <-> Ammonia + Pyruvate + Thiol | system | 4.4.1.13 | XP_001649143.1 | -
R12768: aceneuramate pyruvate-lyase (N-acetyl-D-mannosamine-forming) | Aceneuramate <-> Pyruvate + N-Acetyl-D-mannosamine | system | 4.1.3.3 | XP_001659894.2 | -
MNXR114399: 2-iminopropanoate aminohydrolase | H2O + 2-Iminopropanoate <-> Ammonia + Pyruvate | system | 3.5.99.10, 4.1.99.1, 4.1.99.2, 4.3.1.17 | XP_001664073.1 or XP_001650394.1 or XP_001664075.2 or XP_021699358.1 | -
MNXR114822: L-cysteine:sulfur-acceptor sulfurtransferase | L-Cysteine + [Protein]-L-cysteine <-> L-Alanine + [Protein]-S-sulfanyl-L-cysteine | system | 2.8.1.7 | XP_021702976.1 | -
R11529: [enzyme]-S-sulfanylcysteine:sulfur-acceptor sulfurtransferase | [Protein]-L-cysteine + [Enzyme]-S-sulfanylcysteine <-> [Enzyme]-cysteine + [Protein]-S-sulfanyl-L-cysteine | system | 2.8.1.7 | XP_021702976.1 | -
MNXR114875: L-cysteine:molybdenum cofactor sulfurtransferase | Reduced acceptor + H+ + L-Cysteine + Molybdoenzyme molybdenum cofactor <-> H2O + Acceptor + L-Alanine + Thio-molybdenum cofactor | system | 2.8.1.9 | XP_021694857.1 or XP_021694858.1 or XP_021694859.1 or XP_021694860.1 or XP_021694861.1 or XP_001661863.2 or XP_021694850.1 | -
MNXR119582 | 3 ATP + L-Alanine + L-Tryptophan + Anthranilate <-> H2O + 3 Diphosphate + 3 AMP + Fumiquinazoline F | system | 6.3.2.- | XP_001651463.2 or XP_021712848.1 | -
MNXR163512 | Reduced acceptor + 2-(Hydroxysulfanyl)hercynine <-> H2O + Acceptor + Ergothioneine | system | 4.4.1.36 | - | -
MNXR106668: ATP:D-fructose 6-phosphotransferase | ATP + D-Fructose <-> ADP + D-Fructose 6-phosphate | system | 2.7.1.1, 2.7.1.4 | XP_011493158.1 or XP_021706883.1 or XP_001660031.1 or XP_021706885.1 or XP_021706886.1 or XP_021706884.1 | -
MNXR102535: D-glucose-6-phosphate aldose-ketose-isomerase | D-Glucose 6-phosphate <-> D-Fructose 6-phosphate | system | 5.3.1.9 | XP_001663180.1 | -
MNXR191571: citrate hydroxymutase | Citrate <-> Isocitrate | system | 4.2.1.3 | XP_001659032.1 or XP_001663037.1 | -
MNXR147269: 2-acylglycerol acylhydrolase | H2O + 2-Acylglycerol <-> Glycerol + Fatty acid | system | 3.1.1.23 | XP_021708802.1 or XP_001652963.1 or XP_021708798.1 or XP_021708799.1 or XP_021708800.1 or XP_021708801.1 | -
MNXR111918 | 1-Hydroxyalkyl-sn-glycerol <-> Aldehyde + Glycerol | system | - | - | -
MNXR147291: acyl-[acyl-carrier protein]:NADP+ oxidoreductase | NADP+ + Acyl-[acyl-carrier protein] <-> NADPH + H+ + trans-2,3-Dehydroacyl-[acyl-carrier protein] | system | 1.3.1.10, 1.3.1.39, 1.3.1.104, 1.3.1.- | XP_001658180.2 or XP_001659008.2 or XP_021703368.1 or XP_001654967.2 or XP_001654963.2 or XP_021703369.1 or XP_021712577.1 or XP_021695377.1 or XP_001648220.1 | -
MNXR95410: 3-Phospho-D-glyceroyl phosphate phosphohydrolase | H2O + 3-Phospho-D-glyceroyl phosphate <-> Orthophosphate + 3-Phospho-D-glycerate | system | 3.6.1.7 | XP_001653216.2 or XP_021705591.1 | -
MNXR100066: Dihydrolipoamide:NAD+ oxidoreductase | NAD+ + Dihydrolipoamide <-> NADH + H+ + Lipoamide | system | 1.8.1.4 | XP_001652343.2 | -
MNXR147544: 3'-Phosphoadenylylsulfate:chondroitin 4'-sulfotransferase | 3'-Phosphoadenylyl sulfate + Chondroitin <-> Adenosine 3',5'-bisphosphate + Chondroitin 4-sulfate | system | 2.8.2.5 | XP_001650261.2 or XP_021695556.1 or XP_021695552.1 or XP_021695553.1 or XP_021695554.1 or XP_021695555.1 or XP_021702733.1 or XP_021702734.1 or XP_021702735.1 or XP_021702736.1 or XP_021702738.1 | -
MNXR96321: adenosine-3',5'-bisphosphate 3'-phosphohydrolase | H2O + Adenosine 3',5'-bisphosphate <-> Orthophosphate + AMP | system | 3.1.3.7, 3.1.3.97 | XP_001650308.2 or XP_001649386.2 or XP_021703775.1 | -
MNXR107354: 3'-Phosphoadenylylsulfate:chondroitin 6'-sulfotransferase | 3'-Phosphoadenylyl sulfate + Chondroitin <-> Adenosine 3',5'-bisphosphate + Chondroitin 6-sulfate | system | 2.8.2.17 | XP_021701220.1 or XP_021701221.1 or XP_021701222.1 or XP_021701223.1 | -
MNXR110966: 3'-phosphoadenylyl-sulfate:dermatan 6'-sulfotransferase | 3'-Phosphoadenylyl sulfate + Dermatan <-> Adenosine 3',5'-bisphosphate + Dermatan 6'-sulfate | system | 2.8.2.17 | XP_021701220.1 or XP_021701221.1 or XP_021701222.1 or XP_021701223.1 | -
R13047: 3'-phosphoadenylyl-sulfate:heparosan-D-glucuronate N-sulfonotransferase | 3'-Phosphoadenylyl sulfate + Heparosan D-glucuronate <-> Adenosine 3',5'-bisphosphate + Heparosan-N-sulfate D-glucuronate | system | 2.8.2.8 | XP_021697038.1 or XP_021697039.1 or XP_021697040.1 or XP_021697041.1 | -
R13048: 3'-phosphoadenylyl-sulfate:heparan-sulfate-containing-L-iduronate-2-sulfate 3-sulfotransferase | 3'-Phosphoadenylyl sulfate + Heparan sulfate containing L-iduronate 2-sulfate <-> Adenosine 3',5'-bisphosphate + 3-O-Sulfated heparan sulfate containing L-iduronate 2-sulfate | system | 2.8.2.30 | XP_021699544.1 or XP_021694384.1 or XP_021694385.1 or XP_021694386.1 or XP_021694387.1 | -
MNXR148699: heparosan-N-sulfate-D-glucuronate glucurono-5-epimerase; | Heparosan-N-sulfate D-glucuronate <-> Heparosan-N-sulfate L-iduronate | system | 5.1.3.17 | XP_001650002.2 or XP_021696906.1 | -
MNXR124297 | NADPH + H+ + Prostaglandin H2 <-> NADP+ + Prostaglandin F2alpha | system | 1.1.1.- | XP_001658269.2 | -
MNXR153276: Acetyl-CoA:carnitine O-acetyltransferase | Acetyl-CoA + Carnitine <-> CoA + O-Acetylcarnitine | system | 2.3.1.7 | XP_021694717.1 or XP_021694718.1 or XP_021694719.1 or XP_001650455.1 | -
MNXR107839: 2-Propyn-1-al:NAD+ oxidoreductase | H2O + NAD+ + 2-Propynal <-> NADH + H+ + Propynoate | system | 1.2.1.3 | XP_001655664.1 or XP_021712728.1 or XP_021706268.1 or XP_021706274.1 | -
MNXR147943: dTDPglucose 4-epimerase | dTDP-glucose <-> dTDP-galactose | system | 5.1.3.2 | XP_001652750.1 or XP_001652471.1 or XP_021700323.1 | -
MNXR108133: methylmalonate:CoA ligase (AMP-forming) | ATP + CoA + Methylmalonate <-> Diphosphate + AMP + (R)-Methylmalonyl-CoA | system | 6.2.1.- | XP_021711359.1 | -
MNXR152354: UDP-alpha-D-glucose:glycogenin alpha-D-glucosyltransferase | UDP-glucose + Glycogenin <-> UDP + alpha-D-Glucosylglycogenin | system | 2.4.1.186 | XP_021695699.1 or XP_021695700.1 or XP_021695692.1 or XP_021695693.1 or XP_021695685.1 or XP_021695686.1 or XP_021695701.1 or XP_021695697.1 or XP_021695696.1 or XP_021695690.1 or XP_021695694.1 or XP_021695688.1 or XP_021695683.1 or XP_021695689.1 or XP_021695684.1 or XP_021695695.1 or XP_021695691.1 or XP_021695680.1 or XP_021695682.1 or XP_021695675.1 or XP_021695674.1 or XP_021695679.1 or XP_021695677.1 or XP_021695678.1 or XP_021695681.1 | -
MNXR148354: tRNA-guanosine34:queuine tRNA-D-ribosyltransferase | Queuine + tRNA guanine <-> Guanine + tRNA queuine | system | 2.4.2.64 | XP_001661277.2 | -
MNXR148380: ATP:sedoheptulose 1-phosphotransferase | ATP + Sedoheptulose <-> ADP + Sedoheptulose 1-phosphate | system | 2.7.1.3 | XP_021705342.1 or XP_021705345.1 | -
MNXR108483: L-arginyl-tRNA(Arg):protein arginyltransferase | Protein + L-Arginyl-tRNA(Arg) <-> tRNA(Arg) + L-Arginyl-protein | system | 2.3.2.8 | XP_001651564.1 or XP_001651565.1 | -
MNXR103764 | NAD+ + Leukotriene B4 -> NADH + H+ + 12-Keto-leukotriene B4 | system | 1.3.1.48 | XP_001656050.2 or XP_021702748.1 or XP_021694961.1 or XP_001656052.1 or XP_021694721.1 or XP_021694722.1 or XP_001657072.2 | -
MNXR108485 | NADP+ + Leukotriene B4 -> NADPH + H+ + 12-Keto-leukotriene B4 | system | 1.3.1.48 | XP_001656050.2 or XP_021702748.1 or XP_021694961.1 or XP_001656052.1 or XP_021694721.1 or XP_021694722.1 or XP_001657072.2 | -
MNXR148428: [peptide]-(2S)-2-hydroxyglycine peptidyl-amide-lyase (glyoxylate-forming) | [Peptide]-(2S)-2-hydroxyglycine <-> Glyoxylate + [Peptide]-amide | system | 4.3.2.5 | XP_021697397.1 or XP_001653580.1 | -
MNXR113603 | H2O + Iminoglycine <-> Ammonia + Glyoxylate | system | 1.4.3.19 | - | -
MNXR148452: Monocarboxylic acid amide amidohydrolase | H2O + Monocarboxylic acid amide <-> Ammonia + Carboxylate | system | 3.5.1.4 | XP_001650937.1 or XP_021711710.1 or XP_001658184.1 or XP_021701330.1 or XP_021701331.1 or XP_001648552.1 or XP_001651825.1 or XP_021704990.1 or XP_021704991.1 or XP_021704992.1 | -
MNXR148603: dolichyl-diphosphooligosaccharide:protein-L-asparagine oligopolysaccharidotransferase | Protein asparagine + Dolichyl diphosphooligosaccharide <-> Dolichyl diphosphate + Glycoprotein with the oligosaccharide chain attached by N-glycosyl linkage to protein L-asparagine | system | 2.4.99.18 | XP_001662467.1 or XP_001648748.1 | -
MNXR148660: UDP-alpha-D-galactose:2-(2-hydroxyacyl)sphingosine 1-beta-D-galactosyltransferase | UDP-alpha-D-galactose + 2-(2-Hydroxyacyl)sphingosine <-> UDP + 1-(beta-D-Galactosyl)-2-(2-hydroxyacyl)sphingosine | system | 2.4.1.47 | XP_001653600.1 or XP_011493156.1 or XP_021695840.1 or XP_021706306.1 or XP_001659455.2 | -
MNXR108846: m7G5'ppp5'X m7GMP phosphohydrolase | H2O + 7-Methylguanosine 5'-triphospho-5'-oligonucleotide <-> 7-Methylguanosine 5'-phosphate + Oligonucleotide 5'-diphosphate | system | 3.6.1.59 | XP_001653428.2 | -
MNXR192166: 3alpha,7alpha-Dihydroxy-5beta-cholestan-26-al:NAD+ oxidoreductase | H2O + NAD+ + 3alpha,7alpha-Dihydroxy-5beta-cholestan-26-al <-> NADH + H+ + 3alpha,7alpha-Dihydroxy-5beta-cholestanate | system | 1.2.1.3 | XP_001655664.1 or XP_021712728.1 or XP_021706268.1 or XP_021706274.1 | -
MNXR192168: 3alpha,7alpha-Dihydroxy-5beta-cholestanate:CoA ligase (AMP-forming) | ATP + CoA + 3alpha,7alpha-Dihydroxy-5beta-cholestanate <-> Diphosphate + AMP + 3alpha,7alpha-Dihydroxy-5beta-cholestanoyl-CoA | system | 6.2.1.7, 6.2.1.28 | XP_021704718.1 or XP_021704719.1 or XP_021704720.1 or XP_021704721.1 or XP_021710055.1 or XP_021710053.1 or XP_021710054.1 | -
MNXR148809: 3alpha,7alpha,12alpha-Trihydroxy-5beta-cholestanate:CoA ligase (AMP-forming) | ATP + CoA + 3alpha,7alpha,12alpha-Trihydroxy-5beta-cholestanoate <-> Diphosphate + AMP + 3alpha,7alpha,12alpha-Trihydroxy-5beta-cholestanoyl-CoA | system | 6.2.1.7 | XP_021704718.1 or XP_021704719.1 or XP_021704720.1 or XP_021704721.1 or XP_021710055.1 or XP_021710053.1 or XP_021710054.1 | -
MNXR188840: ATP:L-selenomethione S-adenosyltransferase | H2O + ATP + L-Selenomethionine <-> Orthophosphate + Diphosphate + Se-Adenosylselenomethionine | system | 2.5.1.6 | XP_021703758.1 or XP_021703759.1 or XP_021703760.1 | -
MNXR109236 | Se-Adenosylselenomethionine + R <-> Se-Adenosyl-L-selenohomocysteine + CH3-R | system | 2.1.1.- | XP_001656312.1 or XP_001658128.2 or XP_001658129.2 | -
MNXR95491: ATP:adenylylsulfate 3'-phosphotransferase | ATP + Adenylylselenate <-> ADP + 3'-Phosphoadenylylselenate | system | 2.7.1.25 | XP_021705882.1 or XP_021705883.1 | -
MNXR149040: (5-L-glutamyl)-peptide:Se-Methylselenocysteine 5-glutamyltransferase | (5-L-Glutamyl)-peptide + Se-Methyl-L-selenocysteine <-> Peptide + gamma-Glutamyl-Se-methylselenocysteine | system | 2.3.2.2 | XP_021704339.1 or XP_021704343.1 or XP_021704350.1 | -
MNXR104317: L-Serine hydro-lyase (adding homocysteine) | L-Serine + Selenohomocysteine <-> H2O + L-Selenocystathionine | system | 4.2.1.22 | XP_001659242.1 or XP_021706525.1 | -
MNXR149042: Cyanoglycoside glucohydrolase | H2O + Cyanoglycoside <-> D-Glucose + Cyanohydrin | system | 3.2.1.21 | XP_021698830.1 or XP_001650340.2 or XP_021698828.1 or XP_021698831.1 or XP_021694990.1 or XP_001650404.2 or XP_001659854.2 | -
MNXR189692 | H2O + Lactose (G10504) <-> D-Glucose + beta-D-Galactose | system | 3.2.1.23, 3.2.1.108 | XP_021698830.1 or XP_001650340.2 or XP_021698828.1 or XP_021698831.1 or XP_021694990.1 or XP_001650404.2 or XP_001659854.2 | -
MNXR153581: reduced-riboflavin:NADP+ oxidoreductase | NADP+ + Reduced riboflavin <-> NADPH + H+ + Riboflavin | system | 1.5.1.30, 1.5.1.41 | XP_001649677.1 | -
MNXR109955 | G00160 + UDP-D-glucuronate <-> G00180 + UDP (G10619) | system | 2.4.1.226 | XP_021697828.1 or XP_021695522.1 or XP_021696147.1 or XP_021696707.1 or XP_021697264.1 or XP_001660919.2 | -
MNXR109956 | G00180 + UDP-N-acetyl-D-galactosamine (G10611) <-> G00161 + UDP (G10619) | system | 2.4.1.175 | XP_021697828.1 or XP_021695522.1 or XP_021696147.1 or XP_021696707.1 or XP_021697264.1 or XP_001660919.2 | -
MNXR111219 | G00025 + UDP-D-galactose <-> UDP (G10619) + G11136 | system | 2.4.1.- | XP_021707280.1 or XP_021707281.1 or XP_021707282.1 or XP_021703090.1 or XP_021703091.1 | -
MNXR114672 | Paragloboside + UDP-D-galactose <-> IV4Gala-nLc4-Cer + UDP (G10619) | system | 2.4.1.228 | XP_001650194.1 or XP_001654206.1 or XP_001654207.2 | -
MNXR114673 | Globoside (G00094) + UDP-D-galactose <-> UDP (G10619) + IV4-alpha-Gal-Gb4Cer | system | 2.4.1.228 | XP_001650194.1 or XP_001654206.1 or XP_001654207.2 | -
MNXR114674 | UDP-D-galactose + NORint <-> UDP (G10619) + NOR2 antigen | system | 2.4.1.228 | XP_001650194.1 or XP_001654206.1 or XP_001654207.2 | -
MNXR163761 | UDP-D-glucuronate + G13095 <-> UDP (G10619) + G13096 | system | 2.4.1.- | XP_021707064.1 or XP_021703709.1 or XP_021703711.1 or XP_021703712.1 or XP_021703713.1 or XP_021703714.1 or XP_021703715.1 | -
MNXR163868 | T antigen + UDP-D-glucuronate <-> UDP (G10619) + Glucuronylated core 1 glycans (linear) | system | 2.4.1.135 | XP_001650141.1 or XP_021700904.1 or XP_021700905.1 or XP_021700906.1 or XP_021700907.1 or XP_021700908.1 or XP_021700909.1 or XP_021700910.1 or XP_021700911.1 or XP_021700913.1 or XP_021700914.1 or XP_021700915.1 or XP_021700916.1 or XP_001650142.1 or XP_021711798.1 or XP_021711799.1 or XP_021711800.1 or XP_021711801.1 or XP_021711802.1 or XP_021711803.1 or XP_021711804.1 or XP_021711805.1 or XP_021711807.1 or XP_021711808.1 or XP_021711809.1 or XP_021711810.1 or XP_021711811.1 or XP_021711812.1 or XP_021704958.1 | -
MNXR192748: UDP-alpha-D-xylose:[EGF-like domain protein]-3-O-[alpha-D-xylosyl-(1->3)-beta-D-glucosyl]-L-serine 3-alpha-D-xylosyltransferase (configuration-retaining) | G03532 + UDP-D-xylose (G10613) <-> UDP (G10619) + G10913 | system | 2.4.2.62 | XP_001653726.2 | -
MNXR109984 | G00015 + GDP-L-fucose (G10615) <-> G00178 + GDP (G10620) | system | 2.4.1.214 | XP_001661902.2 | -
MNXR148796: CMP-N-acetylneuraminate:beta-D-galactosyl-1,4-N-acetyl-beta-D-glucosamine alpha-2,6-N-acetylneuraminyltransferase | N-Acetyllactosamine (G00246) + CMP-N-acetylneuraminate (G10616) <-> 6'-Sialyllactosamine + CMP (G10621) | system | 2.4.3.1 | XP_021698080.1 or XP_021698079.1 or XP_021712144.1 | -
MNXR163760 | CDP-ribitol + G13093 <-> CMP (G10621) + G13094 | system | 2.7.8.- | XP_021701639.1 or XP_021701640.1 | -
MNXR189793: 1-Phosphatidyl-1D-myo-inositol 3,4-bisphosphate 3-phosphohydrolase | H2O + 1-Phosphatidyl-1D-myo-inositol 3,4-bisphosphate -> Orthophosphate + 1-Phosphatidyl-1D-myo-inositol 4-phosphate | system | 3.1.3.64 | XP_021702361.1 or XP_021707699.1 | -
MNXR150961: 1-phosphatidyl-1D-myo-inositol-4-phosphate inositolbisphosphohydrolase | H2O + 1-Phosphatidyl-1D-myo-inositol 4-phosphate -> 1,2-Diacyl-sn-glycerol + 1D-myo-Inositol 1,4-bisphosphate | system | 3.1.4.11 | XP_021710614.1 or XP_021706110.1 or XP_001653804.1 or XP_021702744.1 or XP_021702740.1 or XP_021702741.1 or XP_021702742.1 or XP_021702743.1 or XP_021706111.1 or XP_021709977.1 or XP_021709978.1 or XP_021709979.1 or XP_021709980.1 | -
MNXR163791 | Phosphatidylethanolamine + G13128 <-> 1,2-Diacyl-sn-glycerol + G00148 | system | 2.7.-.- | XP_001658859.2 | -
MNXR192780 | Phosphatidylethanolamine + G13044 <-> 1,2-Diacyl-sn-glycerol + G13152 | system | - | XP_021699397.1 or XP_001660623.2 or XP_021699395.1 | -
MNXR163432 | H2O + 1-Phosphatidyl-1D-myo-inositol 4-phosphate <-> Orthophosphate + 1-Phosphatidyl-D-myo-inositol | system | 3.1.3.- | XP_001658556.1 or XP_021705141.1 | -
MNXR146071: ATP:1-phosphatidyl-1D-myo-inositol 5-phosphotransferase | ATP + 1-Phosphatidyl-D-myo-inositol -> ADP + 1-Phosphatidyl-1D-myo-inositol 5-phosphate | system | 2.7.1.150 | XP_021699897.1 | -
MNXR189797: 1-phosphatidyl-1D-myo-inositol-3,5-bisphosphate 3-phosphohydrolase | H2O + 1-Phosphatidyl-1D-myo-inositol 3,5-bisphosphate <-> Orthophosphate + 1-Phosphatidyl-1D-myo-inositol 5-phosphate | system | 3.1.3.95 | XP_021702361.1 or XP_001663101.2 or XP_021699571.1 or XP_021699572.1 or XP_001648675.2 or XP_021710607.1 or XP_021710608.1 or XP_001648676.2 or XP_021710601.1 or XP_021710602.1 or XP_021710603.1 or XP_021710604.1 or XP_021710605.1 or XP_021710606.1 or XP_001647861.1 or XP_021707699.1 or XP_021701245.1 | -
MNXR151736: L-phenylalanine,tetrahydrobiopterin:oxygen oxidoreductase(4-hydroxylating) | Oxygen + L-Phenylalanine + Tetrahydrobiopterin <-> L-Tyrosine + 4a-Hydroxytetrahydrobiopterin | system | 1.14.16.1 | XP_021695534.1 or XP_011493674.1 or XP_021712507.1 | -
MNXR104802: 4a-hydroxytetrahydrobiopterin hydro-lyase | 4a-Hydroxytetrahydrobiopterin <-> H2O + Dihydrobiopterin | system | 4.2.1.96 | XP_001662676.2 | -